# Mannose type O-glycan biosynthesis - Nocardioides sp. Arc9.136
KEGG pathway nocr00515
Organism: Nocardioides sp. Arc9.136 (Prokaryotes > Bacteria > Actinomycetota > Nocardioides)
Projected from a reference pathway through KEGG orthologs, so not all of it need apply to this organism.
Only part of this genome's gene assignments is listed here.
Class: Metabolism > Glycan biosynthesis and metabolism

[Reactions]
Dolichyl phosphate D-mannose + [Protein]-L-serine => (Man)1 (Ser/Thr)1. Dolichyl phosphate D-mannose + [Protein]-L-serine <=> Dolichyl phosphate + G13027 (R07620, EC 2.4.1.109). Catalysed by dolichyl-phosphate-mannose-protein mannosyltransferase: OSR43_03705.
